One carbon pool by folate in an organism or community that the file does not name
Subsystem of SRR9219957.asm1 (Gibbons-Lab/2021_microbiome_course_data), a genome-scale metabolic model of an organism or community that the file does not name. It holds 3 reactions and 2 genes.
The model file names no subsystems; reactions are grouped by the subsystem or pathway that their identifiers have in BiGG, VMH, KEGG or MetaCyc, so a group may be only a fragment of its pathway.

reaction | equation | compartment | EC | gene rule | PMID
DHFR2i: Dihydrofolate reductase (NAD+) | 7,8-Dihydrofolate + H+ + Nicotinamide adenine dinucleotide - reduced -> Nicotinamide adenine dinucleotide + 5,6,7,8-Tetrahydrofolate | cytosol | 1.5.1.3 | k141_22_61 | -
GCCb: Glycine cleavage complex | S Aminomethyldihydrolipoylprotein CH6NS2X + 5,6,7,8-Tetrahydrofolate -> Dihydrolipolprotein H2S2X + 5,10-Methylenetetrahydrofolate + Ammonium | cytosol | 2.1.2.10 | - | -
FGFT_1 | N1-(5-Phospho-D-ribosyl)glycinamide + H2O + 5,10-Methenyltetrahydrofolate -> N2-Formyl-N1-(5-phospho-D-ribosyl)glycinamide + 2 H+ + 5,6,7,8-Tetrahydrofolate | cytosol | - | k141_17_40 | -

Genes: k141_22_61, k141_17_40